Biosynthesis of secondary metabolites - Campylobacter coli FB1 (part 2 of 2)
KEGG pathway ccof01110
Organism: Campylobacter coli FB1 (Prokaryotes > Bacteria > Campylobacterota > Campylobacter)
The steps and any description are KEGG's general ones. This genome's genes are matched to them by orthology.

Further reactions
* Prephenate <=> Phenylpyruvate. Prephenate <=> Phenylpyruvate + H2O + CO2 (R01373, EC 4.2.1.51). Catalysed by chorismate mutase / prephenate dehydratase: pheA.
* Phenylpyruvate <=> L-Phenylalanine. L-Phenylalanine + 2-Oxoglutarate <=> Phenylpyruvate + L-Glutamate (R00694, EC 2.6.1.1, 2.6.1.9). Catalysed by aspartate aminotransferase: VC76_03685; histidinol-phosphate aminotransferase: hisC.
* L-Arogenate <=> L-Phenylalanine. L-Arogenate <=> L-Phenylalanine + H2O + CO2 (R00691, EC 4.2.1.51). Catalysed by chorismate mutase / prephenate dehydratase: pheA.
* trans,trans-Farnesyl diphosphate <=> di-trans,poly-cis-Undecaprenyl diphosphate. trans,trans-Farnesyl diphosphate + 8 Isopentenyl diphosphate <=> di-trans,poly-cis-Undecaprenyl diphosphate + 8 Diphosphate (R06447, EC 2.5.1.31). Catalysed by undecaprenyl diphosphate synthase: uppS (VC76_03990).
* trans,trans-Farnesyl diphosphate <=> all-trans-Octaprenyl diphosphate. trans,trans-Farnesyl diphosphate + 5 Isopentenyl diphosphate <=> all-trans-Octaprenyl diphosphate + 5 Diphosphate (R09248, EC 2.5.1.90). Catalysed by octaprenyl-diphosphate synthase: ispB (VC76_02820).
* Acyl-carrier protein + Malonyl-CoA <=> Malonyl-[acyl-carrier protein]. Malonyl-CoA + Acyl-carrier protein <=> CoA + Malonyl-[acyl-carrier protein] (R01626, EC 2.3.1.39). Catalysed by [acyl-carrier-protein] S-malonyltransferase: fabD (VC76_08160).
* Acetyl-CoA <=> Malonyl-CoA. ATP + Acetyl-CoA + HCO3- <=> ADP + Orthophosphate + Malonyl-CoA (R00742, EC 6.4.1.2). Catalysed by acetyl-CoA carboxylase, biotin carboxylase subunit: accC (VC76_06475); acetyl-CoA carboxylase carboxyl transferase subunit alpha: accA (VC76_02310); acetyl-CoA carboxylase carboxyl transferase subunit beta: accD (VC76_08100); acetyl-CoA carboxylase biotin carboxyl carrier protein: accB (VC76_06480).
* Acetate <=> Acetyl-CoA. ATP + Acetate + CoA <=> AMP + Diphosphate + Acetyl-CoA (R00235, EC 6.2.1.1). Catalysed by acetyl-CoA synthetase: acsA_2 (VC76_07585).
* Malonyl-CoA <=> Dodecanoyl-[acyl-carrier protein]. Malonyl-CoA + Acetyl-CoA <=> Dodecanoyl-[acyl-carrier protein] (R11671). Catalysed by 3-oxoacyl-[acyl-carrier protein] reductase: fabG_1 (VC76_02285), fabG_2 (VC76_06685); enoyl-[acyl-carrier protein] reductase I: fabI (VC76_07005); [acyl-carrier-protein] S-malonyltransferase: fabD.
* L-Aspartate <=> Oxaloacetate. L-Aspartate + 2-Oxoglutarate <=> Oxaloacetate + L-Glutamate (R00355, EC 2.6.1.1). Catalysed by aspartate aminotransferase: VC76_03685.
* Oxaloacetate <=> Phosphoenolpyruvate. ATP + Oxaloacetate <=> ADP + Phosphoenolpyruvate + CO2 (R00341, EC 4.1.1.49). Catalysed by phosphoenolpyruvate carboxykinase (ATP): pckA (VC76_04695).
* Pyruvate <=> Phosphoenolpyruvate. ATP + Pyruvate <=> ADP + Phosphoenolpyruvate (R00200, EC 2.7.1.40). Catalysed by pyruvate kinase: pyk (VC76_02055).
* Pyruvate <=> Acetyl-CoA. 2 Reduced ferredoxin + Acetyl-CoA + CO2 + 2 H+ <=> 2 Oxidized ferredoxin + Pyruvate + CoA (R01196, EC 1.2.7.1, 1.2.7.11). Catalysed by 2-oxoglutarate/2-oxoacid ferredoxin oxidoreductase subunit alpha: korA (VC76_02795); 2-oxoglutarate/2-oxoacid ferredoxin oxidoreductase subunit beta: korB (VC76_02800); pyruvate-ferredoxin/flavodoxin oxidoreductase: nifJ (VC76_07285).
* 4-Coumarate <=> 4-Hydroxystyrene. 4-Coumarate <=> 4-Hydroxystyrene + CO2 (R02952, EC 4.1.1.102). Catalysed by flavin prenyltransferase: pad1.
* L-Tyrosine <=> 3-(4-Hydroxyphenyl)pyruvate. L-Tyrosine + 2-Oxoglutarate <=> 3-(4-Hydroxyphenyl)pyruvate + L-Glutamate (R00734, EC 2.6.1.1, 2.6.1.9). Catalysed by aspartate aminotransferase: VC76_03685; histidinol-phosphate aminotransferase: hisC.
* Dimethylallyl diphosphate <=> tRNA containing 6-isopentenyladenosine. Dimethylallyl diphosphate + tRNA adenine <=> Diphosphate + tRNA containing 6-isopentenyladenosine (R01122, EC 2.5.1.75). Catalysed by tRNA dimethylallyltransferase: miaA (VC76_07905).
* Dimethylallyl diphosphate <=> 1-Hydroxy-2-methyl-2-butenyl 4-diphosphate. Dimethylallyl diphosphate + 2 Oxidized ferredoxin + H2O <=> 1-Hydroxy-2-methyl-2-butenyl 4-diphosphate + 2 Reduced ferredoxin + 2 H+ (R08210, EC 1.17.7.4). Catalysed by 4-hydroxy-3-methylbut-2-en-1-yl diphosphate reductase: ispH.
* Chorismate <=> 3-[(1-Carboxyvinyl)oxy]benzoate. Chorismate <=> 3-[(1-Carboxyvinyl)oxy]benzoate + H2O (R10666, EC 4.2.1.151). Catalysed by chorismate dehydratase: VC76_06450.
* 3-[(1-Carboxyvinyl)oxy]benzoate <=> 6-Amino-6-deoxyfutalosine. S-Adenosyl-L-methionine + 3-[(1-Carboxyvinyl)oxy]benzoate + H2O <=> 6-Amino-6-deoxyfutalosine + L-Methionine + HCO3- (R10667, EC 2.5.1.120). Catalysed by aminodeoxyfutalosine synthase: mqnE_2 (VC76_06860).
* 6-Amino-6-deoxyfutalosine <=> Dehypoxanthine futalosine. 6-Amino-6-deoxyfutalosine + H2O <=> Dehypoxanthine futalosine + Adenine (R10668, EC 3.2.2.30). Catalysed by adenosylhomocysteine/aminodeoxyfutalosine nucleosidase: pfs (VC76_08155).
* Dehypoxanthine futalosine <=> Cyclic dehypoxanthine futalosine. Dehypoxanthine futalosine + S-Adenosyl-L-methionine <=> Cyclic dehypoxanthine futalosine + 5'-Deoxyadenosine + L-Methionine (R08588, EC 1.21.98.1). Catalysed by cyclic dehypoxanthinyl futalosine synthase: mqnE_1 (VC76_02415).
* Cyclic dehypoxanthine futalosine <=> 1,4-Dihydroxy-6-naphthoate. Cyclic dehypoxanthine futalosine <=> 1,4-Dihydroxy-6-naphthoate + Glycerone (R08589, EC 4.1.99.29). Catalysed by 5,8-dihydroxy-2-naphthoate synthase: mqnD (VC76_08320).
* 6-Amino-6-deoxyfutalosine <=> Futalosine. 6-Amino-6-deoxyfutalosine + H2O <=> Futalosine + Ammonia (R10695, EC 3.5.4.40). Catalysed by aminodeoxyfutalosine deaminase: VC76_00335.
* 2-Oxoglutarate <=> Succinyl-CoA. 2 Reduced ferredoxin + Succinyl-CoA + CO2 + 2 H+ <=> 2 Oxidized ferredoxin + 2-Oxoglutarate + CoA (R01197, EC 1.2.7.11, 1.2.7.3). Catalysed by 2-oxoglutarate/2-oxoacid ferredoxin oxidoreductase subunit alpha: korA; 2-oxoglutarate/2-oxoacid ferredoxin oxidoreductase subunit beta: korB; 2-oxoglutarate ferredoxin oxidoreductase subunit delta: hydA_1 (VC76_02790); 2-oxoglutarate ferredoxin oxidoreductase subunit gamma: VC76_02805.
* L-Glutamate <=> 2-Oxoglutarate. 2 L-Glutamate + NADP+ <=> L-Glutamine + 2-Oxoglutarate + NADPH + H+ (R00114, EC 1.4.1.13). Catalysed by glutamate synthase (NADPH) large chain: gltB_1 (VC76_00060); glutamate synthase (NADPH) small chain: gltB_2 (VC76_00065).
* L-Glutamate <=> L-Glutamyl 5-phosphate. ATP + L-Glutamate <=> ADP + L-Glutamyl 5-phosphate (R00239, EC 2.7.2.11). Catalysed by glutamate 5-kinase: proB (VC76_08265).
* L-Glutamate <=> N-Acetyl-L-glutamate. Acetyl-CoA + L-Glutamate <=> CoA + N-Acetyl-L-glutamate (R00259, EC 2.3.1.1). Catalysed by N-acetylglutamate synthase: ypeA (VC76_01180).
* N-Acetyl-L-glutamate <=> N-Acetyl-L-glutamate 5-phosphate. ATP + N-Acetyl-L-glutamate <=> ADP + N-Acetyl-L-glutamate 5-phosphate (R02649, EC 2.7.2.8). Catalysed by acetylglutamate kinase: argB (VC76_01185).
* Uroporphyrinogen I <=> Coproporphyrinogen I. Uroporphyrinogen I <=> Coproporphyrinogen I + 4 CO2 (R04972, EC 4.1.1.37). Catalysed by uroporphyrinogen decarboxylase: hemE.
* Heme <=> Biliverdin-IX-delta. Heme + 3 Reduced acceptor + 3 Oxygen <=> Biliverdin-IX-delta + CO + Fe2+ + 3 Acceptor + 3 H2O (R11816, EC 1.14.99.58). Catalysed by heme oxygenase (biliverdin-IX-beta and delta-forming): VC76_00790.
* 3-Phospho-D-glycerate <=> 3-Phospho-D-glyceroyl phosphate. ATP + 3-Phospho-D-glycerate <=> ADP + 3-Phospho-D-glyceroyl phosphate (R01512, EC 2.7.2.3). Catalysed by phosphoglycerate kinase: pgk (VC76_07015).
* 3-Phospho-D-glycerate <=> 3-Phosphonooxypyruvate. 3-Phospho-D-glycerate + NAD+ <=> 3-Phosphonooxypyruvate + NADH + H+ (R01513, EC 1.1.1.95). Catalysed by D-3-phosphoglycerate dehydrogenase / 2-oxoglutarate reductase: serA (VC76_04500).
* L-Serine <=> Pyruvate. L-Serine <=> Pyruvate + Ammonia (R00220, EC 4.3.1.17, 4.3.1.19). Catalysed by L-serine dehydratase: tdcG (VC76_00690); threonine dehydratase: tdcB (VC76_04010).
* L-Serine <=> O-Phospho-L-serine. O-Phospho-L-serine + H2O <=> L-Serine + Orthophosphate (R00582, EC 3.1.3.3). Catalysed by phosphoserine phosphatase: serB (VC76_01465).
* O-Phospho-L-serine <=> 3-Phosphonooxypyruvate. O-Phospho-L-serine + 2-Oxoglutarate <=> 3-Phosphonooxypyruvate + L-Glutamate (R04173, EC 2.6.1.52). Catalysed by phosphoserine aminotransferase: serC (VC76_01735).
* L-Cystathionine <=> L-Homocysteine. L-Cystathionine + H2O <=> L-Homocysteine + Ammonia + Pyruvate (R01286, EC 4.4.1.13). Catalysed by cysteine-S-conjugate beta-lyase: metC (VC76_06975).
* 2-(2'-Methylthio)ethylmalic acid <=> 3-(2'-Methylthio)ethylmalic acid (R08620, EC 4.2.1.170). Catalysed by 3-isopropylmalate/(R)-2-methylmalate dehydratase large subunit: leuC.
* 2-Oxo-5-methylthiopentanoic acid <=> Homomethionine. 2-Oxo-5-methylthiopentanoic acid + L-Amino acid <=> Homomethionine + 2-Oxo acid (R08622, EC 2.6.1.-). Catalysed by branched-chain amino acid aminotransferase: ilvE.
* L-Homocysteine <=> L-Methionine. 5-Methyltetrahydropteroyltri-L-glutamate + L-Homocysteine <=> Tetrahydropteroyltri-L-glutamate + L-Methionine (R04405, EC 2.1.1.14). Catalysed by 5-methyltetrahydropteroyltriglutamate--homocysteine methyltransferase: metE (VC76_05905).
* 2-Phospho-D-glycerate <=> Phosphoenolpyruvate. 2-Phospho-D-glycerate <=> Phosphoenolpyruvate + H2O (R00658, EC 4.2.1.11). Catalysed by enolase 1/2/3: eno (VC76_08310).
* 2-Phospho-D-glycerate <=> 3-Phospho-D-glycerate (R01518, EC 5.4.2.12). Catalysed by 2,3-bisphosphoglycerate-independent phosphoglycerate mutase: gpmI (VC76_02280).
* Ammonia <=> L-Glutamine. L-Glutamine + H2O <=> L-Glutamate + Ammonia (R00256, EC 3.5.1.2, 6.3.5.5). Catalysed by carbamoyl-phosphate synthase large subunit: carB; carbamoyl-phosphate synthase small subunit: carA; phosphoribosylformylglycinamidine synthase subunit PurQ / glutaminase: purQ (VC76_02700).
* L-Proline <=> (S)-1-Pyrroline-5-carboxylate. L-Proline + NAD+ <=> (S)-1-Pyrroline-5-carboxylate + NADH + H+ (R01248, EC 1.5.1.2). Catalysed by pyrroline-5-carboxylate reductase: proC (VC76_05275).
* L-Proline <=> (S)-1-Pyrroline-5-carboxylate. L-Proline + NADP+ <=> (S)-1-Pyrroline-5-carboxylate + NADPH + H+ (R01251, EC 1.5.1.2). Catalysed by pyrroline-5-carboxylate reductase: proC.
* L-Proline <=> (S)-1-Pyrroline-5-carboxylate. L-Proline + Quinone <=> (S)-1-Pyrroline-5-carboxylate + Hydroquinone (R01253, EC 1.5.5.2). Catalysed by RHH-type transcriptional regulator, proline utilization regulon repressor / proline dehydrogenase / delta 1-pyrroline-5-carboxylate dehydrogenase: putA (VC76_07430).
* CDP-diacylglycerol <=> Phosphatidylserine. CDP-diacylglycerol + L-Serine <=> CMP + Phosphatidylserine (R01800, EC 2.7.8.8). Catalysed by CDP-diacylglycerol---serine O-phosphatidyltransferase: pcs (VC76_05475).
* Phosphatidylserine <=> Phosphatidylethanolamine. Phosphatidylserine <=> Phosphatidylethanolamine + CO2 (R02055, EC 4.1.1.65). Catalysed by phosphatidylserine decarboxylase: psd (VC76_04105), VC76_05480.
* Phosphatidate <=> CDP-diacylglycerol. CTP + Phosphatidate <=> Diphosphate + CDP-diacylglycerol (R01799, EC 2.7.7.41). Catalysed by phosphatidate cytidylyltransferase: cdsA (VC76_06750).
* Phosphatidate <=> 1-Acyl-sn-glycerol 3-phosphate. Phosphatidate + CoA <=> 1-Acyl-sn-glycerol 3-phosphate + Acyl-CoA (R02241, EC 2.3.1.51). Catalysed by 1-acyl-sn-glycerol-3-phosphate acyltransferase: plsC (VC76_02710).
* 1,2-Diacyl-sn-glycerol <=> Phosphatidate. ATP + 1,2-Diacyl-sn-glycerol <=> ADP + Phosphatidate (R02240, EC 2.7.1.107). Catalysed by diacylglycerol kinase (ATP): dgkA (VC76_01320).
* Phosphatidylcholine <=> (9Z,12Z,15Z)-Octadecatrienoic acid. Phosphatidylcholine + H2O <=> 1-Acyl-sn-glycero-3-phosphocholine + (9Z,12Z,15Z)-Octadecatrienoic acid (R07859, EC 3.1.1.4). Catalysed by phospholipase A1/A2: VC76_06770.
* Phosphatidylcholine <=> (9Z,12Z,15Z)-Octadecatrienoic acid. Phosphatidylcholine + H2O <=> 2-Acyl-sn-glycero-3-phosphocholine + (9Z,12Z,15Z)-Octadecatrienoic acid (R07860, EC 3.1.1.32). Catalysed by phospholipase A1/A2: VC76_06770.
* ADP <=> ATP. ATP + NDP <=> ADP + Nucleoside triphosphate (R00331, EC 2.7.4.6). Catalysed by nucleoside-diphosphate kinase: ndk (VC76_01760).
* L-Glutamate 5-semialdehyde <=> L-Glutamyl 5-phosphate. L-Glutamate 5-semialdehyde + Orthophosphate + NADP+ <=> L-Glutamyl 5-phosphate + NADPH + H+ (R03313, EC 1.2.1.41). Catalysed by glutamate-5-semialdehyde dehydrogenase: proA (VC76_02880).
* N-Acetyl-L-glutamate 5-semialdehyde <=> N-Acetyl-L-glutamate 5-phosphate. N-Acetyl-L-glutamate 5-semialdehyde + Orthophosphate + NADP+ <=> N-Acetyl-L-glutamate 5-phosphate + NADPH + H+ (R03443, EC 1.2.1.38). Catalysed by N-acetyl-gamma-glutamyl-phosphate reductase: argC (VC76_01175).
* sn-Glycerol 3-phosphate <=> Glycerone phosphate. sn-Glycerol 3-phosphate + NAD+ <=> Glycerone phosphate + NADH + H+ (R00842, EC 1.1.1.94). Catalysed by glycerol-3-phosphate dehydrogenase (NAD(P)+): gpsA (VC76_05880).
* sn-Glycerol 3-phosphate <=> Glycerone phosphate. sn-Glycerol 3-phosphate + NADP+ <=> Glycerone phosphate + NADPH + H+ (R00844, EC 1.1.1.94). Catalysed by glycerol-3-phosphate dehydrogenase (NAD(P)+): gpsA.
* sn-Glycerol 3-phosphate <=> 1-Acyl-sn-glycerol 3-phosphate. Acyl phosphate + sn-Glycerol 3-phosphate <=> 1-Acyl-sn-glycerol 3-phosphate + Orthophosphate (R12241, EC 2.3.1.275). Catalysed by acyl phosphate:glycerol-3-phosphate acyltransferase: plsY (VC76_01885).
* D-Ribulose 5-phosphate <=> D-Xylulose 5-phosphate (R01529, EC 5.1.3.1). Catalysed by ribulose-phosphate 3-epimerase: rpe (VC76_02360).
* 2-Polyprenyl-6-methoxy-1,4-benzoquinone <=> 2-Polyprenyl-3-methyl-6-methoxy-1,4-benzoquinone. 2-Polyprenyl-6-methoxy-1,4-benzoquinone + S-Adenosyl-L-methionine <=> 2-Polyprenyl-3-methyl-6-methoxy-1,4-benzoquinone + S-Adenosyl-L-homocysteine (R08774). Catalysed by demethylmenaquinone methyltransferase / 2-methoxy-6-polyprenyl-1,4-benzoquinol methylase: ubiE.
* D-Fructose 1,6-bisphosphate <=> Glycerone phosphate + D-Glyceraldehyde 3-phosphate (R01068, EC 4.1.2.13). Catalysed by fructose-bisphosphate aldolase, class II: fba (VC76_06300).
* D-Glyceraldehyde 3-phosphate <=> Glycerone phosphate (R01015, EC 5.3.1.1). Catalysed by triosephosphate isomerase (TIM): tpiA (VC76_07010).
* D-Glyceraldehyde 3-phosphate <=> 3-Phospho-D-glyceroyl phosphate. D-Glyceraldehyde 3-phosphate + Orthophosphate + NAD+ <=> 3-Phospho-D-glyceroyl phosphate + NADH + H+ (R01061, EC 1.2.1.12). Catalysed by glyceraldehyde 3-phosphate dehydrogenase (phosphorylating): gap (VC76_07020).
* D-Glyceraldehyde 3-phosphate + D-Fructose 6-phosphate <=> D-Erythrose 4-phosphate + D-Xylulose 5-phosphate. D-Fructose 6-phosphate + D-Glyceraldehyde 3-phosphate <=> D-Erythrose 4-phosphate + D-Xylulose 5-phosphate (R01067, EC 2.2.1.1). Catalysed by transketolase: tktA (VC76_00555).
* D-Glyceraldehyde 3-phosphate + Sedoheptulose 7-phosphate <=> D-Xylulose 5-phosphate + D-Ribose 5-phosphate. Sedoheptulose 7-phosphate + D-Glyceraldehyde 3-phosphate <=> D-Ribose 5-phosphate + D-Xylulose 5-phosphate (R01641, EC 2.2.1.1). Catalysed by transketolase: tktA.
* D-Ribose 5-phosphate <=> 5-Phospho-alpha-D-ribose 1-diphosphate. ATP + D-Ribose 5-phosphate <=> AMP + 5-Phospho-alpha-D-ribose 1-diphosphate (R01049, EC 2.7.6.1). Catalysed by ribose-phosphate pyrophosphokinase: prs (VC76_04625).
* D-Ribose 5-phosphate <=> D-Ribulose 5-phosphate (R01056, EC 5.3.1.6). Catalysed by ribose 5-phosphate isomerase B: rpiB (VC76_04660).
* D-Glyceraldehyde 3-phosphate + Sedoheptulose 7-phosphate <=> D-Erythrose 4-phosphate + D-Fructose 6-phosphate. Sedoheptulose 7-phosphate + D-Glyceraldehyde 3-phosphate <=> D-Erythrose 4-phosphate + D-Fructose 6-phosphate (R08575, EC 2.2.1.2). Catalysed by transaldolase: tal (VC76_01460).
* D-Fructose 6-phosphate <=> D-Fructose 1,6-bisphosphate. D-Fructose 1,6-bisphosphate + H2O <=> D-Fructose 6-phosphate + Orthophosphate (R00762, EC 3.1.3.11). Catalysed by fructose-1,6-bisphosphatase I: fbp (VC76_04070).
* Indole <=> L-Tryptophan. L-Serine + Indole <=> L-Tryptophan + H2O (R00674, EC 4.2.1.20). Catalysed by tryptophan synthase alpha chain: trpA; tryptophan synthase beta chain: trpB.
* L-Arginine <=> Agmatine. L-Arginine <=> Agmatine + CO2 (R00566, EC 4.1.1.19). Catalysed by arginine decarboxylase: speA (VC76_03695).
* Agmatine <=> N-Carbamoylputrescine. Agmatine + H2O <=> N-Carbamoylputrescine + Ammonia (R01416, EC 3.5.3.12). Catalysed by agmatine deiminase: aguA (VC76_04275).
* Agmatine <=> N1-[(S)-3-amino-3-carboxypropyl]agmatine. N1-[(S)-3-amino-3-carboxypropyl]agmatine + NADP+ + H2O <=> Agmatine + L-Aspartate 4-semialdehyde + NADPH + H+ (R13291, EC 1.5.1.55). Catalysed by carboxyaminopropylagmatine dehydrogenase: VC76_07875.
* N1-[(S)-3-amino-3-carboxypropyl]agmatine <=> N1-(3-Aminopropyl)agmatine. N1-[(S)-3-amino-3-carboxypropyl]agmatine <=> N1-(3-Aminopropyl)agmatine + CO2 (R13284, EC 4.1.1.127). Catalysed by carboxyaminopropylagmatine decarboxylase: nspC (VC76_07490).
* Prephenate <=> 3-(4-Hydroxyphenyl)pyruvate. Prephenate + NAD+ <=> 3-(4-Hydroxyphenyl)pyruvate + CO2 + NADH + H+ (R01728, EC 1.3.1.12). Catalysed by prephenate dehydrogenase: tyrA (VC76_08085).
* Isocitrate <=> Oxalosuccinate. Isocitrate + NADP+ <=> Oxalosuccinate + NADPH + H+ (R01899, EC 1.1.1.42). Catalysed by isocitrate dehydrogenase: icd2 (VC76_02770).
* Oxalosuccinate <=> 2-Oxoglutarate. Oxalosuccinate <=> 2-Oxoglutarate + CO2 (R00268, EC 1.1.1.42). Catalysed by isocitrate dehydrogenase: icd2.
* (S)-Malate <=> Oxaloacetate. (S)-Malate + Quinone <=> Oxaloacetate + Hydroquinone (R00361, EC 1.1.5.4). Catalysed by malate dehydrogenase (quinone): mqo (VC76_02060).
* (S)-Malate <=> Fumarate. (S)-Malate <=> Fumarate + H2O (R01082, EC 4.2.1.2). Catalysed by fumarate hydratase, class II: fumC (VC76_06845).
* D-Glucose 1-phosphate <=> alpha-D-Glucose 6-phosphate (R00959, EC 5.4.2.2). Catalysed by phosphomannomutase / phosphoglucomutase: algC.
* alpha-D-Glucose 6-phosphate <=> beta-D-Glucose 6-phosphate (R02739, EC 5.3.1.9). Catalysed by glucose-6-phosphate isomerase: pgi (VC76_07575).
* alpha-D-Glucose 6-phosphate <=> beta-D-Fructose 6-phosphate (R02740, EC 5.3.1.9). Catalysed by glucose-6-phosphate isomerase: pgi.
* alpha-D-Glucose 6-phosphate <=> D-Fructose 6-phosphate (R13199, EC 5.3.1.9). Catalysed by glucose-6-phosphate isomerase: pgi.
* D-Glucose 1-phosphate <=> D-Glucose 6-phosphate (R08639, EC 5.4.2.2). Catalysed by phosphomannomutase / phosphoglucomutase: algC.
* D-Glucose 6-phosphate <=> D-Fructose 6-phosphate (R00771, EC 5.3.1.9). Catalysed by glucose-6-phosphate isomerase: pgi.
* 1D-myo-Inositol 3-phosphate <=> myo-Inositol. 1D-myo-Inositol 3-phosphate + H2O <=> myo-Inositol + Orthophosphate (R01187, EC 3.1.3.25). Catalysed by myo-inositol-1(or 4)-monophosphatase: VC76_08095.
* L-Homoserine <=> O-Succinyl-L-homoserine. Succinyl-CoA + L-Homoserine <=> CoA + O-Succinyl-L-homoserine (R01777, EC 2.3.1.46). Catalysed by homoserine O-succinyltransferase/O-acetyltransferase: metA (VC76_08590).
* Succinate <=> Succinyl-CoA. ATP + Succinate + CoA <=> ADP + Orthophosphate + Succinyl-CoA (R00405, EC 6.2.1.5). Catalysed by succinyl-CoA synthetase alpha subunit: sucD (VC76_02785); succinyl-CoA synthetase beta subunit: sucC (VC76_02780).
* Succinate <=> Fumarate. Quinone + Succinate <=> Hydroquinone + Fumarate (R02164, EC 1.3.5.1). Catalysed by succinate dehydrogenase flavoprotein subunit: frdA (VC76_02140); succinate dehydrogenase iron-sulfur subunit: frdB (VC76_02145); succinate dehydrogenase subunit C: frdC (VC76_02135).
* L-Threonine <=> 2-Oxobutanoate. L-Threonine <=> 2-Oxobutanoate + Ammonia (R00996, EC 4.3.1.19). Catalysed by threonine dehydratase: tdcB.
* Fe-coproporphyrin III <=> Coproporphyrin III. Fe-coproporphyrin III + 2 H+ <=> Coproporphyrin III + Fe2+ (R11329, EC 4.99.1.9). Catalysed by protoporphyrin/coproporphyrin ferrochelatase: hemH.
* Aminofructose 6-phosphate <=> Iminoerythrose 4-phosphate. Aminofructose 6-phosphate + D-Ribose 5-phosphate <=> Iminoerythrose 4-phosphate + Sedoheptulose 7-phosphate (R06590, EC 2.2.1.1). Catalysed by transketolase: tktA.
* AMP <=> ADP. ATP + AMP <=> 2 ADP (R00127, EC 2.7.4.3). Catalysed by adenylate kinase: adk (VC76_03210).
* IMP <=> 1-(5'-Phosphoribosyl)-5-formamido-4-imidazolecarboxamide. IMP + H2O <=> 1-(5'-Phosphoribosyl)-5-formamido-4-imidazolecarboxamide (R01127, EC 3.5.4.10). Catalysed by phosphoribosylaminoimidazolecarboxamide formyltransferase / IMP cyclohydrolase: purH (VC76_04260).
* IMP <=> Xanthosine 5'-phosphate. IMP + NAD+ + H2O <=> Xanthosine 5'-phosphate + NADH + H+ (R01130, EC 1.1.1.205). Catalysed by IMP dehydrogenase: guaB (VC76_05170).
* Xanthosine 5'-phosphate <=> Xanthine. Xanthosine 5'-phosphate + Diphosphate <=> Xanthine + 5-Phospho-alpha-D-ribose 1-diphosphate (R02142, EC 2.4.2.22). Catalysed by xanthine phosphoribosyltransferase: VC76_06870.
* Xanthosine 5'-phosphate <=> Xanthosine. Xanthosine 5'-phosphate + H2O <=> Xanthosine + Orthophosphate (R02719, EC 3.1.3.5). Catalysed by 5'/3'-nucleotidase: surE (VC76_01540).
* L-Asparagine <=> L-Aspartate. L-Asparagine + H2O <=> L-Aspartate + Ammonia (R00485, EC 3.5.1.1). Catalysed by L-asparaginase: ansZ (VC76_00145).
* Sulfate <=> Adenylyl sulfate. ATP + Sulfate <=> Diphosphate + Adenylyl sulfate (R00529, EC 2.7.7.4). Catalysed by sulfate adenylyltransferase: sat (VC76_00810).
* (S)-Lactate <=> Pyruvate. (S)-Lactate + NAD+ <=> Pyruvate + NADH + H+ (R00703, EC 1.1.1.27). Catalysed by L-lactate dehydrogenase: ldh (VC76_05735).
* Ethanol <=> Acetaldehyde. Ethanol + NADP+ <=> Acetaldehyde + NADPH + H+ (R00746, EC 1.1.1.2). Catalysed by alcohol dehydrogenase (NADP+): adhA (VC76_07650).
* 5-Phosphoribosylamine <=> 5-Phospho-alpha-D-ribose 1-diphosphate. 5-Phosphoribosylamine + Diphosphate + L-Glutamate <=> L-Glutamine + 5-Phospho-alpha-D-ribose 1-diphosphate + H2O (R01072, EC 2.4.2.14). Catalysed by amidophosphoribosyltransferase: purF (VC76_01105).
* L-Leucine <=> 4-Methyl-2-oxopentanoate. L-Leucine + 2-Oxoglutarate <=> 4-Methyl-2-oxopentanoate + L-Glutamate (R01090, EC 2.6.1.42). Catalysed by branched-chain amino acid aminotransferase: ilvE.
* Apo-[acyl-carrier protein] <=> Acyl-carrier protein. CoA + Apo-[acyl-carrier protein] <=> Adenosine 3',5'-bisphosphate + Acyl-carrier protein (R01625, EC 2.7.8.7). Catalysed by holo-[acyl-carrier protein] synthase: acpS (VC76_07045).
* N-Acetylornithine <=> N-Acetyl-L-glutamate 5-semialdehyde. N-Acetylornithine + 2-Oxoglutarate <=> N-Acetyl-L-glutamate 5-semialdehyde + L-Glutamate (R02283, EC 2.6.1.11). Catalysed by acetylornithine/N-succinyldiaminopimelate aminotransferase: argD (VC76_01190).
* 5-Phosphoribosylamine <=> 5'-Phosphoribosylglycinamide. ATP + 5-Phosphoribosylamine + Glycine <=> ADP + Orthophosphate + 5'-Phosphoribosylglycinamide (R04144, EC 6.3.4.13). Catalysed by phosphoribosylamine---glycine ligase: purD (VC76_06230).
* 5'-Phosphoribosylglycinamide <=> 5'-Phosphoribosyl-N-formylglycinamide. 10-Formyltetrahydrofolate + 5'-Phosphoribosylglycinamide <=> Tetrahydrofolate + 5'-Phosphoribosyl-N-formylglycinamide (R04325, EC 2.1.2.2). Catalysed by phosphoribosylglycinamide formyltransferase 1: purN (VC76_07775).
* 5'-Phosphoribosyl-N-formylglycinamide <=> 2-(Formamido)-N1-(5'-phosphoribosyl)acetamidine. ATP + 5'-Phosphoribosyl-N-formylglycinamide + L-Glutamine + H2O <=> ADP + Orthophosphate + 2-(Formamido)-N1-(5'-phosphoribosyl)acetamidine + L-Glutamate (R04463, EC 6.3.5.3). Catalysed by phosphoribosylformylglycinamidine synthase subunit PurS: VC76_02695; phosphoribosylformylglycinamidine synthase subunit PurQ / glutaminase: purQ; phosphoribosylformylglycinamidine synthase subunit PurL: purL (VC76_04250).
* 2-(Formamido)-N1-(5'-phosphoribosyl)acetamidine <=> Aminoimidazole ribotide. ATP + 2-(Formamido)-N1-(5'-phosphoribosyl)acetamidine <=> ADP + Orthophosphate + Aminoimidazole ribotide (R04208, EC 6.3.3.1). Catalysed by phosphoribosylformylglycinamidine cyclo-ligase: purM (VC76_07540).
* 5-Carboxyamino-1-(5-phospho-D-ribosyl)imidazole <=> 1-(5-Phospho-D-ribosyl)-5-amino-4-imidazolecarboxylate (R07405, EC 5.4.99.18). Catalysed by 5-(carboxyamino)imidazole ribonucleotide mutase: purE (VC76_03445).
* 1-(5-Phospho-D-ribosyl)-5-amino-4-imidazolecarboxylate <=> 1-(5'-Phosphoribosyl)-5-amino-4-(N-succinocarboxamide)-imidazole. ATP + 1-(5-Phospho-D-ribosyl)-5-amino-4-imidazolecarboxylate + L-Aspartate <=> ADP + Orthophosphate + 1-(5'-Phosphoribosyl)-5-amino-4-(N-succinocarboxamide)-imidazole (R04591, EC 6.3.2.6). Catalysed by phosphoribosylaminoimidazole-succinocarboxamide synthase: purC (VC76_02690).
* 1-(5'-Phosphoribosyl)-5-amino-4-(N-succinocarboxamide)-imidazole <=> 1-(5'-Phosphoribosyl)-5-amino-4-imidazolecarboxamide. 1-(5'-Phosphoribosyl)-5-amino-4-(N-succinocarboxamide)-imidazole <=> Fumarate + 1-(5'-Phosphoribosyl)-5-amino-4-imidazolecarboxamide (R04559, EC 4.3.2.2). Catalysed by adenylosuccinate lyase: purB (VC76_00115).
* 1-(5'-Phosphoribosyl)-5-amino-4-imidazolecarboxamide <=> 1-(5'-Phosphoribosyl)-5-formamido-4-imidazolecarboxamide. 10-Formyltetrahydrofolate + 1-(5'-Phosphoribosyl)-5-amino-4-imidazolecarboxamide <=> Tetrahydrofolate + 1-(5'-Phosphoribosyl)-5-formamido-4-imidazolecarboxamide (R04560, EC 2.1.2.3). Catalysed by phosphoribosylaminoimidazolecarboxamide formyltransferase / IMP cyclohydrolase: purH.
* 2-Octaprenyl-6-methoxy-1,4-benzoquinone <=> 2-Octaprenyl-3-methyl-6-methoxy-1,4-benzoquinone. 2-Octaprenyl-6-methoxy-1,4-benzoquinone + S-Adenosyl-L-methionine <=> 2-Octaprenyl-3-methyl-6-methoxy-1,4-benzoquinone + S-Adenosyl-L-homocysteine (R04990). Catalysed by demethylmenaquinone methyltransferase / 2-methoxy-6-polyprenyl-1,4-benzoquinol methylase: ubiE.
* UDP-glucose <=> D-Glucose 1-phosphate. UTP + D-Glucose 1-phosphate <=> Diphosphate + UDP-glucose (R00289, EC 2.7.7.9). Catalysed by UTP--glucose-1-phosphate uridylyltransferase: gtaB (VC76_07580).

Other genes on the map
* plsX (VC76_01745): Phosphate acyltransferase [K03621; EC 2.3.1.274]
* VC76_04285: N-carbamoyl-D-amino acid hydrolase [K12251; EC 3.5.1.53]

Modules complete in this genome
* Valine/isoleucine biosynthesis, pyruvate => valine / 2-oxobutanoate => isoleucine (M00019)
* Cysteine biosynthesis, serine => cysteine (M00021)
* Shikimate pathway, phosphoenolpyruvate + erythrose-4P => chorismate (M00022)
* Tryptophan biosynthesis, chorismate => tryptophan (M00023)
* Histidine biosynthesis, PRPP => histidine (M00026)
* Threonine biosynthesis, aspartate => homoserine => threonine (M00018)
* Heme biosynthesis, plants and bacteria, glutamate => heme (M00121)
* Leucine biosynthesis, 2-oxoisovalerate => 2-oxoisocaproate (M00432)

Related pathways
* Glycolysis / Gluconeogenesis; Citrate cycle (TCA cycle); Pentose phosphate pathway; Ubiquinone and other terpenoid-quinone biosynthesis; Arginine biosynthesis; Purine metabolism; Alanine, aspartate and glutamate metabolism; Glycine, serine and threonine metabolism; Monobactam biosynthesis; Cysteine and methionine metabolism; Valine, leucine and isoleucine degradation; Valine, leucine and isoleucine biosynthesis; Lysine biosynthesis; Carbapenem biosynthesis; Histidine metabolism; Tryptophan metabolism; Phenylalanine, tyrosine and tryptophan biosynthesis; Novobiocin biosynthesis; Cyanoamino acid metabolism; Starch and sucrose metabolism; Streptomycin biosynthesis; Glycerophospholipid metabolism; alpha-Linolenic acid metabolism; Glyoxylate and dicarboxylate metabolism; Butanoate metabolism; Riboflavin metabolism; Pantothenate and CoA biosynthesis; Porphyrin metabolism; Terpenoid backbone biosynthesis; Biosynthesis of various plant secondary metabolites
